Reactions with no subsystem in Shewanella sp. (strain MR-4) (part 5 of 6)
Subsystem of Path2Models BMID000000141015, a genome-scale metabolic model of Shewanella sp. (strain MR-4). It holds 846 reactions and 574 genes.

546. MNXR20006_i, EC 4.2.1.59
   H2O + a crotonyl-[acp] <-> a (R)-3-hydroxybutanoyl-[acp]  (intracellular)
   Genes: MetaCyc_GI2N_2388_MONOMER

547. MNXR62733_i, EC 1.1.1.100
   H(+) + NADPH + 3-oxo-eicosatrienoyl-CoA <-> NADP(+) + 3-hydroxy-eicosatrienoyl-CoA  (intracellular)
   Genes: MetaCyc_GI2N_355_MONOMER or MetaCyc_GI2N_2507_MONOMER or MetaCyc_GI2N_2706_MONOMER

548. MNXR20969_i, EC 1.1.1.100
   H(+) + a 3-oxo-cis-Δ9-hexadecenoyl-[acp] + NADPH <-> a 3R-hydroxy cis Δ9-hexadecenoyl-[acp] + NADP(+)  (intracellular)
   Genes: MetaCyc_GI2N_355_MONOMER or MetaCyc_GI2N_2507_MONOMER or MetaCyc_GI2N_2706_MONOMER

549. MNXR20970_i, EC 4.2.1.59
   a 3R-hydroxy cis Δ9-hexadecenoyl-[acp] <-> a trans-Δ3-cis-Δ9-hexadecenoyl-[acp] + H2O  (intracellular)

550. MNXR62742_i, EC 1.1.1.100
   H(+) + NADPH + a 3-oxo-docosapentaenoyl [acp] <-> NADP(+) + 3R-hydroxy-docosapentaenoyl [acp]  (intracellular)
   Genes: MetaCyc_GI2N_355_MONOMER or MetaCyc_GI2N_2388_MONOMER or MetaCyc_GI2N_2507_MONOMER or MetaCyc_GI2N_2706_MONOMER

551. MNXR64056_i, EC 1.1.1.100
   H(+) + a cis,cis-delta7,25-3-oxo-C44:2-[acp] + NADPH <-> a cis,cis-delta7,25-3-hydroxyC44:2-[acp] + NADP(+)  (intracellular)
   Genes: MetaCyc_GI2N_355_MONOMER or MetaCyc_GI2N_2507_MONOMER or MetaCyc_GI2N_2706_MONOMER

552. MNXR64017_i, EC 1.1.1.100
   H(+) + a cis,cis-delta15,33-3-oxo-C52:2-[acp] + NADPH <-> a cis,cis-delta15,33-3-hydroxy C52:2-[acp] + NADP(+)  (intracellular)
   Genes: MetaCyc_GI2N_355_MONOMER or MetaCyc_GI2N_2507_MONOMER or MetaCyc_GI2N_2706_MONOMER

553. MNXR64024_i, EC 1.1.1.100
   H(+) + a cis,cis-delta5,23-3-oxo-C42:2-[acp] + NADPH <-> a cis,cis-delta5,23-3-hydroxyC42:2-[acp] + NADP(+)  (intracellular)
   Genes: MetaCyc_GI2N_355_MONOMER or MetaCyc_GI2N_2507_MONOMER or MetaCyc_GI2N_2706_MONOMER

554. MNXR24381_i, EC 1.3.1.-
   a (1'-hydroxy-3',5'-dioxo-2'-(3''-oxobutanoyl)cyclohexyl)-3,5-dioxohexanethioate-[PKS-acp] + NADPH <-> a (1',5'-dihydroxy-3'-oxo-2'-(3''-oxobutanoyl)cyclohexyl)-3,5-dioxohexanethioate-[PKS-acp] + NADP(+)  (intracellular)
   Genes: MetaCyc_GI2N_583_MONOMER or MetaCyc_GI2N_776_MONOMER

555. MNXR64196_i, EC 2.3.1.117
   H2O + (S)-2,3,4,5-tetrahydrodipicolinate(2-) + succinyl-CoA <-> CoA + L-2-succinylamino-6-oxoheptanedioate(3-)  (intracellular)
   Genes: MetaCyc_GI2N_2760_MONOMER

556. MNXR9218_i, EC 2.1.1.195
   2 H(+) + S-adenosyl-L-homocysteine + cobalt-precorrin-6A <-> S-adenosyl-L-methionine + cobalt-precorrin-5B  (intracellular)

557. MNXR9226_i, EC 3.7.1.12
   H2O + cobalt-precorrin-5A <-> H(+) + cobalt-precorrin-5B + acetaldehyde  (intracellular)

558. MNXR19333_i, EC 1.13.12.16
   nitroethane + dioxygen <-> nitrite + acetaldehyde + MNXM9214_i  (intracellular)
   Genes: MetaCyc_GI2N_499_MONOMER or MetaCyc_GI2N_2785_MONOMER

559. MNXR1047_i, EC 1.11.1.6
   2 H2O + acetaldehyde <-> hydrogen peroxide + ethanol  (intracellular)
   Genes: MetaCyc_GI2N_330_MONOMER or MetaCyc_GI2N_3154_MONOMER or MetaCyc_GI2N_3506_MONOMER

560. MNXR23435_i, EC 3.1.3.1
   ethanol + phosphate <-> ethyl phosphate(2-) + H2O  (intracellular)
   Genes: MetaCyc_GI2N_715_MONOMER or MetaCyc_GI2N_3496_MONOMER or MetaCyc_GI2N_3497_MONOMER

561. MNXR62049_i, EC 1.9.6.1
   nitrite + ferricytochrome <-> nitrate + ferrocytochrome  (intracellular)
   Genes: MetaCyc_GI2N_2328_MONOMER or MetaCyc_GI2N_2331_MONOMER

562. MNXR52426_i, EC 1.7.5.1
   2 H(+) + nitrite + H2O + a menaquinone <-> 2 H(+) + nitrate + a menaquinol  (intracellular)
   Genes: MetaCyc_GI2N_2328_MONOMER or MetaCyc_GI2N_2331_MONOMER

563. MNXR52112_i, EC 1.3.5.4
   succinate(2-) + a menaquinone <-> a menaquinol + fumarate(2-)  (intracellular)
   Genes: MetaCyc_GI2N_425_MONOMER

564. MNXR63898_i, EC 1.12.99.6
   2 H(+) + H2 + a menaquinone <-> 2 H(+) + a menaquinol  (intracellular)
   Genes: MetaCyc_GI2N_1906_MONOMER

565. MNXR61451_i, EC 1.12.5.1
   H2 + a menaquinone <-> a menaquinol  (intracellular)
   Genes: MetaCyc_GI2N_1907_MONOMER

566. MNXR52452_i, EC 1.1.5.4
   a menaquinol + oxaloacetate <-> a menaquinone + (S)-malate  (intracellular)

567. MNXR63934_i, EC 1.3.5.3
   protoporphyrinogen(2-) + 3 a menaquinone <-> 3 a menaquinol + Protoporphyrin  (intracellular)

568. MNXR22505_i, EC 4.3.2.1
   L-canavanine + fumarate(2-) <-> canavaninosuccinate  (intracellular)
   Genes: MetaCyc_GI2N_3840_MONOMER

569. MNXR24220_i, EC 1.7.2.2
   7 H(+) + nitrite + 6 a reduced cytochrome c552 <-> 6 an oxidized cytochrome c552 + NH4(+) + 2 H2O  (intracellular)
   Genes: MetaCyc_GI2N_514_MONOMER or MetaCyc_GI2N_686_MONOMER

570. MNXR37817_i, EC 2.1.1.133
   S-adenosyl-L-homocysteine + cobalt-precorrin-5A <-> S-adenosyl-L-methionine + cobalt-precorrin-4  (intracellular)
   Genes: MetaCyc_GI2N_3198_MONOMER

571. MNXR37816_i, EC 2.1.1.131
   H(+) + S-adenosyl-L-methionine + cobalt-precorrin-3 <-> S-adenosyl-L-homocysteine + cobalt-precorrin-4  (intracellular)
   Genes: MetaCyc_GI2N_3198_MONOMER

572. MNXR37815_i, EC 2.1.1.151
   H(+) + S-adenosyl-L-homocysteine + cobalt-precorrin-3 <-> S-adenosyl-L-methionine + cobalt-precorrin-2  (intracellular)

573. MNXR49917_i, EC 1.97.1.4
   S-adenosyl-L-methionine + a reduced flavodoxin + a [formate C acetyltransferase]-glycine <-> a [formate C acetyltransferase]-glycin -2-yl radical + a flavodoxin semiquinone + 5'-deoxyadenosine + L-methionine zwitterion  (intracellular)
   Genes: MetaCyc_GI2N_1562_MONOMER

574. MNXR23773_i, EC 2.1.1.163
   H(+) + menaquinol-10 + S-adenosyl-L-homocysteine <-> S-adenosyl-L-methionine + demethylmenaquinol-10  (intracellular)
   Genes: MetaCyc_GI2N_3678_MONOMER

575. MNXR23702_i, EC 2.1.1.163
   H(+) + menaquinol-9 + S-adenosyl-L-homocysteine <-> S-adenosyl-L-methionine + demethylmenaquinol-9  (intracellular)
   Genes: MetaCyc_GI2N_3678_MONOMER

576. MNXR63219_i
   H(+) + a 2(R)-hydroperoxy fatty acid <-> CO(2) + H2O + fatty aldehyde  (intracellular)

577. MNXR62640_i, EC 2.5.1.3
   2 H(+) + 2-Methyl-4-amino-5-hydroxymethylpyrimidine diphosphate + 2-(2-carboxy-4-methylthiazol-5-yl)ethyl phosphate <-> diphosphate(3-) + CO(2) + thiamine(1+) monophosphate(2-)  (intracellular)

578. MNXR64061_i, EC 6.4.1.3
   H(+) + 2-carboxyl-cerotoyl-CoA <-> hexacosanoyl-CoA + CO(2)  (intracellular)
   Genes: MetaCyc_GI2N_2427_MONOMER

579. MNXR36702_i, EC 1.14.11.2
   CO(2) + succinate(2-) + a [procollagen] trans 4-hyroxy-L-proline <-> 2-oxoglutarate + dioxygen + procollagen L-proline  (intracellular)
   Genes: MetaCyc_GI2N_1600_MONOMER or MetaCyc_GI2N_1662_MONOMER

580. MNXR3068_i, EC 1.1.1.286, 1.1.1.41
   D-threo-isocitrate(3-) + NAD(+) <-> NADH(2-) + CO(2) + 2-oxoglutarate  (intracellular)
   Genes: MetaCyc_GI2N_2836_MONOMER

581. dTDP-4-amino-4,6-dideoxy-D-galactose:2-oxoglutarate aminotransferase, EC 2.6.1.-, 2.6.1.59
   dTDP-4-amino-4,6-dideoxy-D-galactose + 2-oxoglutarate <-> dTDP-4-dehydro-6-deoxy-alpha-D-glucose + L-glutamate  (intracellular)
   Genes: MetaCyc_GI2N_1375_MONOMER

582. MNXR62231_i
   2-Hydroxymuconate semialdehyde + CO(2) <-> H(+) + H(+) + 2-hydroxy-5-carboxymuconate-6-semialdehyde  (intracellular)

583. MNXR21085_i
   H(+) + 2-hydroxy-5-carboxymuconate-6-semialdehyde <-> 3,4-dihydroxybenzoate + dioxygen  (intracellular)

584. RXN-13991
   a 7,8-dihydroxy-long-chain acyl-[acp]: + dioxygen + a reduced flavodoxin <-> 7-oxoheptanoyl-[acyl-carrier-protein]: + an n-alkanal + 2 H2O + an oxidized flavodoxin  (intracellular)

585. RXN-13836
   a 7-hydroxy-long-chain acyl-[acp]: + a reduced flavodoxin + dioxygen <-> a 7,8-dihydroxy-long-chain acyl-[acp]: + an oxidized flavodoxin + H2O  (intracellular)

586. RXN-13835
   acyl-[acyl-carrier protein] + a reduced flavodoxin + dioxygen <-> a 7-hydroxy-long-chain acyl-[acp]: + an oxidized flavodoxin + H2O  (intracellular)

587. MNXR24365_i
   H2O + dATP + an oxidized flavodoxin <-> ATP + a reduced flavodoxin  (intracellular)

588. MNXR24363_i
   H2O + dCTP(3-) + an oxidized flavodoxin <-> a reduced flavodoxin + CTP(3-)  (intracellular)

589. MNXR24364_i
   H2O + an oxidized flavodoxin + dUTP(3-) <-> UTP (3-) + a reduced flavodoxin  (intracellular)

590. MNXR24870_i, EC 2.7.7.59
   diphosphate(3-) + a uridylylated PII protein <-> a PII protein + UTP (3-)  (intracellular)
   Genes: MetaCyc_GI2N_2759_MONOMER

591. MNXR63932_i, EC 2.7.7.41
   H(+) + a 1,2-diacylglycerol-3-phosphate + CTP(3-) <-> diphosphate(3-) + a CDP-2,3,4-saturated-diacylglycerol  (intracellular)
   Genes: MetaCyc_GI2N_2751_MONOMER

592. MNXR21418_i, EC 2.7.7.80
   a carboxy-adenylated small subunit of molybdopterin synthase + diphosphate(3-) <-> a small subunit of molybdopterin synthase + ATP  (intracellular)

593. MNXR20176_i, EC 6.3.4.15
   a biotinylated [BCCP monomer] + diphosphate(3-) + AMP <-> a [biotin-carboxyl-carrier protein monomer] + ATP + biotin  (intracellular)
   Genes: MetaCyc_GI2N_193_MONOMER

594. MNXR63502_i, EC 2.7.7.75
   H(+) + ATP + molybdopterin(3-) <-> diphosphate(3-) + adenylyl-molybdopterin  (intracellular)
   Genes: MetaCyc_GI2N_4016_MONOMER

595. adenylyl-molybdopterin:molybdate molybdate transferase (AMP-forming), EC 2.10.1.1
   H(+) + molybdic acid + adenylyl-molybdopterin <-> 3 H(+) + AMP + H2O + MoO2-molybdopterin cofactor  (intracellular)
   Genes: MetaCyc_GI2N_4016_MONOMER

596. MNXR63860_i, EC 2.7.7.77
   H(+) + MoO2-molybdopterin cofactor + GTP <-> diphosphate(3-) + Mo(VI)-molybdopterin guanine dinucleotide  (intracellular)
   Genes: MetaCyc_GI2N_4015_MONOMER

597. MNXR24304_i, EC 2.1.3.-
   diphosphate(3-) + AMP + MONOMER0-4166 + phosphate <-> carbamoyl phosphate(2-) + EG10487-MONOMER + ATP  (intracellular)
   Genes: MetaCyc_GI2N_1902_MONOMER

598. diphosphate phosphohydrolase, EC 3.6.1.1
   H(+) + 2 phosphate <-> diphosphate(3-) + H2O  (intracellular)
   Genes: MetaCyc_GI2N_3669_MONOMER

599. MNXR63196_i, EC 6.3.4.19
   2 H(+) + diphosphate(3-) + AMP + a [tRNAIle2]-2-lysidine34 <-> a [tRNAIle2]-cytidine34 + ATP + L-lysinium(1+)  (intracellular)
   Genes: MetaCyc_GI2N_2740_MONOMER

600. MNXR22359_i, EC 6.2.1.-
   diphosphate(3-) + AMP + 3,24-dioxocholest-4-en-26-oyl-CoA <-> CoA + ATP + 3,24-dioxo-cholest-4-en-26-oate  (intracellular)

601. MNXR62686_i, EC 3.1.2.-
   2 H(+) + propanoyl-CoA + 3,24-dioxo-cholest-4-en-26-oate <-> 3-oxo-24-(isopropanoyl)-cholest-4,24-dien-26-oyl-CoA + H2O  (intracellular)

602. MNXR22361_i, EC 6.4.1.-
   H(+) + 3-oxo-24-(isopropanoyl)-cholest-4,24-dien-26-oyl-CoA + ADP + phosphate <-> 3-oxo-24-ethyl-cholest-4,24-dien-26-oyl-CoA + ATP + bicarbonate  (intracellular)

603. MNXR62030_i, EC 6.4.1.4
   H(+) + ADP + phosphate + 3-methylglutaconyl-CoA <-> ATP + bicarbonate + 3-methylcrotonyl-CoA  (intracellular)
   Genes: MetaCyc_GI2N_2429_MONOMER

604. MNXR62080_i, EC 6.4.1.3
   H(+) + ADP + phosphate + (S)-methylmalonyl-CoA <-> ATP + bicarbonate + propanoyl-CoA  (intracellular)
   Genes: MetaCyc_GI2N_2427_MONOMER

605. MNXR62672_i, EC 2.3.1.176
   CoA + 3,24-dioxocholest-4-en-26-oyl-CoA <-> 3-oxochol-4-en-24-oyl-CoA + propanoyl-CoA  (intracellular)
   Genes: MetaCyc_GI2N_17_MONOMER

606. MNXR62028_i, EC 2.3.1.9
   CoA + 2-methylacetoacetyl-CoA(4-) <-> acetyl-CoA(4-) + propanoyl-CoA  (intracellular)
   Genes: MetaCyc_GI2N_2712_MONOMER

607. MNXR63950_i, EC 2.3.1.16, 2.3.1.n11
   CoA + 3-oxo-5,6-dehydrosuberyl-CoA <-> acetyl-CoA(4-) + 2,3-dehydroadipyl-CoA  (intracellular)
   Genes: MetaCyc_GI2N_17_MONOMER

608. MNXR63951_i, EC 4.2.1.17
   H2O + 2,3-dehydroadipyl-CoA <-> 3-hydroxyadipyl-CoA  (intracellular)
   Genes: MetaCyc_GI2N_2708_MONOMER or MetaCyc_GI2N_18_MONOMER or MetaCyc_GI2N_596_MONOMER or MetaCyc_GI2N_1477_MONOMER or MetaCyc_GI2N_2709_MONOMER or MetaCyc_GI2N_3366_MONOMER

609. MNXR63213_i, EC 2.3.1.174
   CoA + 3-oxoadipyl-CoA(5-) <-> acetyl-CoA(4-) + succinyl-CoA  (intracellular)
   Genes: MetaCyc_GI2N_17_MONOMER

610. MNXR64187_i, EC 6.2.1.5
   ADP + phosphate + succinyl-CoA <-> CoA + succinate(2-) + ATP  (intracellular)
   Genes: MetaCyc_GI2N_1721_MONOMER or MetaCyc_GI2N_1722_MONOMER

611. MNXR64155_i, EC 2.8.3.5
   acetoacetate + succinyl-CoA <-> succinate(2-) + acetoacetyl-CoA  (intracellular)
   Genes: MetaCyc_GI2N_2431_MONOMER or MetaCyc_GI2N_3417_MONOMER

612. MNXR61630_i, EC 2.8.3.5
   3-oxo monocarboxylic acid + succinyl-CoA <-> 3-oxo-fatty acyl-CoA(4-) + succinate(2-)  (intracellular)
   Genes: MetaCyc_GI2N_2431_MONOMER or MetaCyc_GI2N_3417_MONOMER

613. MNXR61980_i, EC 2.3.1.46
   CoA + O-succinyl-L-homoserinate(1-) <-> L-homoserine zwitterion + succinyl-CoA  (intracellular)
   Genes: MetaCyc_GI2N_2713_MONOMER

614. MNXR61879_i, EC 2.3.1.109
   H(+) + CoA + N(2)-(3-carboxylatopropionyl)-L-arginine(1-) <-> L-argininium(1+) + succinyl-CoA  (intracellular)
   Genes: MetaCyc_GI2N_639_MONOMER

615. MNXR63343_i, EC 2.3.1.109
   H(+) + N(2)-succinyl-L-ornithinate(1-) + CoA <-> L-ornithinium(1+) + succinyl-CoA  (intracellular)
   Genes: MetaCyc_GI2N_639_MONOMER

616. TDPFUCACTRANS-RXN.c, EC 2.3.1.-, 2.3.1.210
   H(+) + CoA + dTDP-4-acetamido-4,6-dideoxy-D-galactose <-> dTDP-4-amino-4,6-dideoxy-D-galactose + acetyl-CoA(4-)  (intracellular)

617. GTP:GTP guanylyltransferase, EC 2.7.7.65
   2 diphosphate(3-) + c-di-GMP(2-) <-> 2 GTP  (intracellular)
   Genes: MetaCyc_GI2N_14_MONOMER or MetaCyc_GI2N_375_MONOMER or MetaCyc_GI2N_396_MONOMER or MetaCyc_GI2N_578_MONOMER or MetaCyc_GI2N_594_MONOMER or MetaCyc_GI2N_648_MONOMER or MetaCyc_GI2N_687_MONOMER or MetaCyc_GI2N_1107_MONOMER or MetaCyc_GI2N_1209_MONOMER or MetaCyc_GI2N_1480_MONOMER or MetaCyc_GI2N_2147_MONOMER or MetaCyc_GI2N_2163_MONOMER or MetaCyc_GI2N_2181_MONOMER or MetaCyc_GI2N_2202_MONOMER or MetaCyc_GI2N_2230_MONOMER or MetaCyc_GI2N_2255_MONOMER or MetaCyc_GI2N_2300_MONOMER or MetaCyc_GI2N_2324_MONOMER or MetaCyc_GI2N_2346_MONOMER or MetaCyc_GI2N_2569_MONOMER or MetaCyc_GI2N_2697_MONOMER or MetaCyc_GI2N_2739_MONOMER or MetaCyc_GI2N_2830_MONOMER or MetaCyc_GI2N_2869_MONOMER or MetaCyc_GI2N_2886_MONOMER or MetaCyc_GI2N_3447_MONOMER or MetaCyc_GI2N_3886_MONOMER or MetaCyc_GI2N_3959_MONOMER

618. RXN66-483
   a 2-methyl branched 2,3,4-saturated fatty acid: + CoA + ATP <-> a 2-methyl branched 2,3,4-saturated fatty acyl-CoA: + diphosphate(3-) + AMP  (intracellular)
   Genes: MetaCyc_GI2N_2279_MONOMER

619. MNXR2015_i, EC 6.2.1.3
   diphosphate(3-) + AMP + linoleoyl-CoA(4-) <-> CoA + linoleate + ATP  (intracellular)
   Genes: MetaCyc_GI2N_2279_MONOMER

620. MNXR64141_i, EC 6.2.1.-
   diphosphate(3-) + AMP + a 3-methyl-branched 2,3,4-saturated fatty acyl-CoA <-> CoA + ATP + a 3-methyl-branched 2,3,4-saturated fatty acid  (intracellular)
   Genes: MetaCyc_GI2N_2279_MONOMER

621. MNXR22341_i, EC 6.2.1.3
   diphosphate(3-) + AMP + 3-[(3aS,4S,7aS)-7a-methyl-1,5-dioxo-octahydro-1H-inden-4-yl]propanoyl-CoA <-> CoA + ATP + 9,17-dioxo-1,2,3,4,10,19-hexanorandrostan-5-oate  (intracellular)
   Genes: MetaCyc_GI2N_2279_MONOMER

622. MNXR55347_i, EC 6.2.1.3
   diphosphate(3-) + AMP + α-linolenoyl-CoA <-> CoA + ATP + alpha-linolenate  (intracellular)
   Genes: MetaCyc_GI2N_2279_MONOMER

623. MNXR63935_i, EC 2.5.1.75
   Dimethylallyl diphosphate + polynucleotide <-> diphosphate(3-) + a tRNA containing N6-dimethylallyladenosine  (intracellular)
   Genes: MetaCyc_GI2N_624_MONOMER

624. MNXR62726_i, EC 6.2.1.3
   diphosphate(3-) + AMP + eicosapentaenoyl-CoA <-> CoA + all-cis-5,8,11,14,17-icosapentaenoate + ATP  (intracellular)
   Genes: MetaCyc_GI2N_2279_MONOMER

625. MNXR1994_i, EC 6.2.1.3
   caprate + CoA + ATP <-> diphosphate(3-) + AMP + decanoyl-CoA  (intracellular)

626. MNXR1984_i, EC 3.1.2.2, 3.1.2.20
   H2O + decanoyl-CoA <-> H(+) + caprate + CoA  (intracellular)

627. MNXR2041_i, EC 6.2.1.2, 6.2.1.3
   diphosphate(3-) + AMP + octanoyl-CoA(4-) <-> CoA + ATP + octanoate  (intracellular)

628. RXN66-480
   phytenate: C20H37O2 + ATP + CoA <-> phytenoyl-CoA: C41H68N7O17P3S + AMP + diphosphate(3-)  (intracellular)
   Genes: MetaCyc_GI2N_2279_MONOMER

629. RXN66-484
   pristanate + CoA + ATP <-> pristanoyl-CoA + diphosphate(3-) + AMP  (intracellular)

630. MNXR22261_i, EC 1.4.3.19
   H(+) + 2-iminoacetate + hydrogen peroxide <-> glycine + dioxygen  (intracellular)
   Genes: MetaCyc_GI2N_3032_MONOMER

631. MNXR36124_i, EC 3.4.11.2
   S-alkyl-L-cysteine + glycine <-> a [Cys-Gly]-S-conjugate + H2O  (intracellular)
   Genes: MetaCyc_GI2N_1758_MONOMER or MetaCyc_GI2N_3165_MONOMER

632. MNXR63160_i, EC 3.4.11.2
   H2O + 4-hydroxy-2-nonenal-[Cys-Gly] conjugate <-> glycine + 4-hydroxy-2-nonenal-[L-Cys] conjugate  (intracellular)
   Genes: MetaCyc_GI2N_1758_MONOMER

633. MNXR20389_i, EC 1.4.4.2
   glycine + a [glycine-cleavage complex H protein] N6-lipoyl-L-lysine <-> a [glycine-cleavage complex H protein] N6-aminomethyldihydrolipoyl-L-lysine + CO(2)  (intracellular)
   Genes: MetaCyc_GI2N_3456_MONOMER

634. MNXR22038_i
   H(+) + a reduced hydrogenase 3 + CO(2) <-> an oxidized hydrogenase 3 + formate  (intracellular)
   Genes: MetaCyc_GI2N_854_MONOMER or MetaCyc_GI2N_3852_MONOMER

635. MNXR62576_i
   2 H(+) + a reduced hydrogenase 3 <-> an oxidized hydrogenase 3 + H2  (intracellular)

636. superoxide:superoxide oxidoreductase, EC 1.15.1.1
   2 H(+) + 2 superoxide <-> hydrogen peroxide + dioxygen  (intracellular)
   Genes: MetaCyc_GI2N_1656_MONOMER

637. L-phenylalanine,tetrahydrobiopterin:oxygen oxidoreductase(4-hydroxylating), EC 1.14.16.1
   5,6,7,8-tetrahydrobiopterin + dioxygen + L-phenylalanine <-> 4a-hydroxytetrahydrobiopterin + L-tyrosine zwitterion  (intracellular)
   Genes: MetaCyc_GI2N_2722_MONOMER

638. MNXR11285_i, EC 1.1.1.145
   H(+) + NADH(2-) + 17alpha-hydroxypregn-5-ene-3,20-dione <-> 17alpha-hydroxypregnenolone + NAD(+)  (intracellular)
   Genes: MetaCyc_GI2N_2660_MONOMER

639. MNXR19173_i, EC 1.1.1.145
   H(+) + NADH(2-) + a 3-oxo-δ5-steroid <-> a 3β-hydroxy-δ5-steroid + NAD(+)  (intracellular)
   Genes: MetaCyc_GI2N_2660_MONOMER

640. MNXR24684_i, EC 1.1.1.145
   H(+) + NADH(2-) + pregn-5-ene-3,20-dione <-> pregnenolone + NAD(+)  (intracellular)
   Genes: MetaCyc_GI2N_2660_MONOMER

641. MNXR22367_i, EC 1.1.1.145
   H(+) + NADH(2-) + 3-oxo-24-ethyl-cholest-5-ene <-> sitosterol + NAD(+)  (intracellular)
   Genes: MetaCyc_GI2N_2660_MONOMER

642. MNXR22309_i, EC 1.1.1.145
   H(+) + NADH(2-) + cholest-5-en-3-one <-> cholesterol + NAD(+)  (intracellular)
   Genes: MetaCyc_GI2N_2660_MONOMER

643. MNXR21503_i
   H(+) + NADH(2-) + 3-dehydrocholate <-> isocholate + NAD(+)  (intracellular)
   Genes: MetaCyc_GI2N_2660_MONOMER

644. MNXR5103_i, EC 2.7.1.89
   H(+) + thiamine(1+) monophosphate(2-) + ADP <-> ATP + thiamine(1+)  (intracellular)

645. MNXR62024_i, EC 1.3.8.-
   H(+) + isobutyryl-CoA + FAD <-> H(+) + FADH2 + methylacrylyl-CoA  (intracellular)
   Genes: MetaCyc_GI2N_2710_MONOMER

646. MNXR62029_i, EC 4.2.1.17
   H2O + methylacrylyl-CoA <-> 3-hydroxy-2-methylpropanoyl-CoA(4-)  (intracellular)
   Genes: MetaCyc_GI2N_2708_MONOMER or MetaCyc_GI2N_18_MONOMER or MetaCyc_GI2N_596_MONOMER or MetaCyc_GI2N_1477_MONOMER or MetaCyc_GI2N_2709_MONOMER or MetaCyc_GI2N_3366_MONOMER

647. 3-Hydroxy-2-methylpropanoyl-CoA hydrolase, EC 3.1.2.4
   H(+) + CoA + 3-hydroxy-2-isobutyrate <-> 3-hydroxy-2-methylpropanoyl-CoA(4-) + H2O  (intracellular)
   Genes: MetaCyc_GI2N_2708_MONOMER

648. ATP:nucleoside-diphosphate phosphotransferase, EC 2.7.4.6
   H(+) + ATP + ribonucleoside diphosphate <-> ribonucleoside triphosphate + ADP  (intracellular)
   Genes: MetaCyc_GI2N_1832_MONOMER

649. (R)-2-hydroxy-acid:acceptor 2-oxidoreductase, EC 1.1.99.6
   pyruvate + AH2 <-> (R)-lactate + an oxidized electron acceptor  (intracellular)
   Genes: MetaCyc_GI2N_1492_MONOMER

650. MNXR49244_i, EC 1.1.5.-
   pyruvate + an electron-transfer-related quinol <-> an electron-transfer-related quinone + (R)-lactate  (intracellular)

651. RXN-13908
   10-formyltetrahydrofolate-4a-carbinolamine: C20H21N7O8 <-> q-10-formyldihydrofolate: C20H19N7O7 + H2O  (intracellular)
   Genes: MetaCyc_GI2N_2721_MONOMER

652. MNXR22144_i, EC 3.1.1.32
   H2O + 1-palmitoyl-2-linoleoyl-phosphatidylcholine <-> H(+) + palmitate + 2-18:2(9Z,12Z)-lysophosphatidylcholine  (intracellular)

653. MNXR24306_i, EC 3.1.26.12
   a polycistronic tRNA precursor <-> a polycistronic tRNA precursor + a tRNA precursor with a 5' extension and a long 3' trailer  (intracellular)
   Genes: MetaCyc_GI2N_2486_MONOMER or MetaCyc_GI2N_2516_MONOMER or MetaCyc_GI2N_3595_MONOMER

654. phenyl acetate acetylhydrolase, EC 3.1.1.2
   H2O + phenyl acetate <-> H(+) + acetate + phenol  (intracellular)
   Genes: MetaCyc_GI2N_1547_MONOMER

655. aryl-sulfate sulfohydrolase, EC 3.1.6.1
   H(+) + phenol + sulfate <-> aryl sulfate + H2O  (intracellular)
   Genes: MetaCyc_GI2N_2203_MONOMER or MetaCyc_GI2N_2321_MONOMER or MetaCyc_GI2N_3946_MONOMER

656. MNXR21031_i
   (5-hydroxyindol-3-yl)acetaldehyde + L-cysteine zwitterion <-> 5-hydroxyindole thiazolidine carboxylate + H2O  (intracellular)

657. MNXR23192_i
   H(+) + HSO(3)(-) <-> HSO(3)(-)  (intracellular)

658. MNXR22557_i
   pyruvate + hydroxylamine <-> H2O + pyruvate oxime  (intracellular)

659. MNXR61613_i, EC 2.7.3.9
   pyruvate + 3'-phospho-L-histidine <-> a [protein]-L-histidine + phosphoenolpyruvate  (intracellular)
   Genes: MetaCyc_GI2N_2981_MONOMER or MetaCyc_GI2N_1849_MONOMER

660. MNXR62005_i, EC 2.7.1.69
   3'-phospho-L-histidine + alpha-lactose <-> lactose 6-phosphate + a [protein]-L-histidine  (intracellular)
   Genes: MetaCyc_GI2N_1848_MONOMER

661. MNXR61950_i, EC 2.7.1.69
   H2O + a [protein]-L-histidine + D-fructofuranose 1-phosphate(2-) <-> keto-D-fructose + 3'-phospho-L-histidine  (intracellular)
   Genes: MetaCyc_GI2N_1848_MONOMER

662. MNXR61610_i, EC 2.7.1.69
   sucrose + 3'-phospho-L-histidine <-> a [protein]-L-histidine + sugar phosphate  (intracellular)
   Genes: MetaCyc_GI2N_1848_MONOMER

663. 3-mercaptopyruvate:cyanide sulfurtransferase, EC 2.8.1.2
   H(+) + pyruvate + isothiocyanic acid <-> H(+) + 3-mercaptopyruvate + hydrogen cyanide  (intracellular)
   Genes: MetaCyc_GI2N_3042_MONOMER

664. MNXR21689_i
   fluoroacetaldehyde + glycerone phosphate <-> 5-fluoro-5-deoxy-d-ribulose-1-phosphate  (intracellular)

665. MNXR21688_i, EC 5.3.1.-
   5-fluoro-5-deoxy-D-ribose-1-phosphate <-> 5-fluoro-5-deoxy-d-ribulose-1-phosphate  (intracellular)

666. MNXR22800_i
   2 a biotinylated [BCCP monomer] <-> a biotinylated [BCCP dimer]  (intracellular)

667. MNXR20332_i, EC 5.3.3.8
   a cis-3-enoyl-CoA <-> a trans-2-enoyl-CoA  (intracellular)
   Genes: MetaCyc_GI2N_1477_MONOMER

668. MNXR22911_i, EC 4.2.1.119
   H2O + a trans-2-enoyl-CoA <-> a (3R)-3-hydroxyacyl-CoA  (intracellular)
   Genes: MetaCyc_GI2N_2708_MONOMER

669. MNXR22956_i, EC 4.2.1.17
   a cis-2-enoyl-CoA + H2O <-> a (3R)-3-hydroxyacyl-CoA  (intracellular)
   Genes: MetaCyc_GI2N_2708_MONOMER or MetaCyc_GI2N_18_MONOMER or MetaCyc_GI2N_596_MONOMER or MetaCyc_GI2N_1477_MONOMER or MetaCyc_GI2N_2709_MONOMER or MetaCyc_GI2N_3366_MONOMER

670. phosphate-monoester phosphohydrolase, EC 3.1.3.1, 3.1.3.2
   a primary alcohol + phosphate <-> phosphate monoester (0) + H2O  (intracellular)
   Genes: MetaCyc_GI2N_715_MONOMER or MetaCyc_GI2N_3496_MONOMER or MetaCyc_GI2N_3497_MONOMER

671. MNXR63856_i
   sn-glycerol 1-phosphate(2-) + a diacylglycerol prolipoprotein <-> a prolipoprotein + sn-glycerol 3-phosphate(2-)  (intracellular)
   Genes: MetaCyc_GI2N_2979_MONOMER

672. MNXR61799_i, EC 3.4.23.36
   a prolipoprotein + H2O <-> a cleaved lipoprotein signal peptide + lipoprotein  (intracellular)
   Genes: MetaCyc_GI2N_3074_MONOMER

673. RXN-13805
   hexadecanedioyl-CoA: C37H60N7O19P3S + sn-glycerol 3-phosphate(2-) <-> CoA + 1-C16:0-DCA-2-LPA: C19H35O9P  (intracellular)
   Genes: MetaCyc_GI2N_2510_MONOMER or MetaCyc_GI2N_3926_MONOMER

674. MNXR61806_i, EC 3.4.24.32, 3.5.1.28
   H2O + peptidoglycan <-> N-acetylmuramate + a peptide  (intracellular)
   Genes: MetaCyc_GI2N_622_MONOMER

675. L-Leucyl-tRNA:protein leucyltransferase, EC 2.3.2.6
   Leu-tRNA(Leu) + protein polypeptide chain <-> L-leucyl-protein + polynucleotide  (intracellular)
   Genes: MetaCyc_GI2N_1735_MONOMER

676. MNXR63853_i
   polynucleotide <-> tRNA containing 5,6-dihydrouridine  (intracellular)
   Genes: MetaCyc_GI2N_3369_MONOMER

677. MNXR61873_i, EC 3.1.1.29
   H2O + N-substituted aminoacyl-tRNA <-> an N-substituted amino acid + polynucleotide  (intracellular)
   Genes: MetaCyc_GI2N_1038_MONOMER

678. MNXR61880_i, EC 2.3.2.8
   protein polypeptide chain + Arg-tRNA(Arg) <-> tRNA(Arg) + a [protein]-L-arginine  (intracellular)
   Genes: MetaCyc_GI2N_1734_MONOMER

679. Phosphoprotein phosphohydrolase, EC 3.1.3.16
   H2O + a phosphoprotein <-> protein polypeptide chain + phosphate  (intracellular)
   Genes: MetaCyc_GI2N_1439_MONOMER

680. ATP:protein phosphotransferase, EC 2.7.1.13, 2.7.11.1, 2.7.11.10, 2.7.11.11, 2.7.11.12, 2.7.11.13, 2.7.11.17, 2.7.11.21, 2.7.11.22, 2.7.11.24, 2.7.11.25, 2.7.11.30, 2.7.11.8, 2.7.11.9, 2.7.12.1, 2.7.12.2
   ATP + protein polypeptide chain <-> a phosphoprotein + ADP  (intracellular)
   Genes: MetaCyc_GI2N_602_MONOMER or MetaCyc_GI2N_2834_MONOMER or MetaCyc_GI2N_3540_MONOMER or MetaCyc_GI2N_3777_MONOMER

681. MNXR62085_i, EC 2.4.2.29
   H(+) + queuine + a guanine34 in tRNA <-> guanine + queuosine at position 34 of a tRNA  (intracellular)
   Genes: MetaCyc_GI2N_1451_MONOMER

682. MNXR49556_i
   an epoxyqueuosine34 in tRNA <-> queuosine at position 34 of a tRNA  (intracellular)
   Genes: MetaCyc_GI2N_3318_MONOMER

683. MNXR21667_i, EC 2.4.2.1
   5'-chloro-5'-deoxyadenosine + phosphate <-> 5-chloro-5-deoxyribose 1-phosphate + adenine  (intracellular)
   Genes: MetaCyc_GI2N_1081_MONOMER

684. MNXR21687_i, EC 2.4.2.1
   5'-deoxy-5'-fluoroadenosine + phosphate <-> 5-fluoro-5-deoxy-D-ribose-1-phosphate + adenine  (intracellular)
   Genes: MetaCyc_GI2N_1081_MONOMER

685. MNXR24137_i, EC 3.2.2.27
   uracil + an AP(apurinic or apyrimidinic) site created by glycosylic bond cleavage <-> a DNA with uracil  (intracellular)
   Genes: MetaCyc_GI2N_923_MONOMER

686. MNXR36198_i, EC 2.7.8.13
   UDP-N-acetylmuramoyl-L-alanyl-gamma-D-glutamyl-L-lysyl-D-alanyl-D-alanine(3-) + ditrans,octacis-undecaprenyl phosphate <-> undecaprenyldiphosphonato-N-acetylmuramoyl-L-alanyl-D-gamma-glutamyl-L-lysyl-D-alanyl-D-alanine + UMP(2-)  (intracellular)
   Genes: MetaCyc_GI2N_3707_MONOMER

687. citrate hydroxymutase, EC 4.2.1.3
   isocitrate(3-) <-> citrate  (intracellular)
   Genes: Shewmr4_0437 or Shewmr4_3631

688. MNXR62766_i, EC 6.3.2.38
   2 H(+) + N(2)-citryl-N(6)-acetyl-N(6)-hydroxylysine + 2 ADP + 2 phosphate <-> citrate + H2O + N(6)-acetyl-N(6)-hydroxy-L-lysine zwitterion + 2 ATP  (intracellular)

689. MNXR62767_i, EC 6.3.2.39
   H2O + N(6)-acetyl-N(6)-hydroxy-L-lysine zwitterion + 2 ATP + N(2)-citryl-N(6)-acetyl-N(6)-hydroxylysine <-> 2 H(+) + aerobactin + 2 ADP + 2 phosphate  (intracellular)
   Genes: MetaCyc_GI2N_1521_MONOMER

690. 3-isopropylmalate dehydratase, EC 4.2.1.33
   (2S)-2-isopropylmalate(2-) <-> (2R,3S)-3-isopropylmalate(2-)  (intracellular)
   Genes: Shewmr4_3586 or Shewmr4_3585 or MetaCyc_GI2N_3719_MONOMER or MetaCyc_GI2N_3720_MONOMER

691. MNXR63326_i
   H2O + 1D-myo-inositol (2) monophosphate <-> myo-inositol + phosphate  (intracellular)

692. MNXR37344_i, EC 3.1.3.25
   H2O + myo-inositol monophosphate <-> myo-inositol + phosphate  (intracellular)
   Genes: MetaCyc_GI2N_1820_MONOMER

693. MNXR58022_i, EC 3.1.3.25
   H2O + 1D-myo-inositol 6-phosphate(2-) <-> myo-inositol + phosphate  (intracellular)

694. MNXR62244_i, EC 3.1.3.25
   myo-inositol + phosphate <-> 1D-myo-inositol (5)-monophosphate + H2O  (intracellular)

695. MNXR24190_i, EC 6.5.1.-
   a 3' half-tRNA molecule with a hydroxyl on its 5' end <-> a ligated tRNA  (intracellular)
   Genes: MetaCyc_GI2N_647_MONOMER

696. MNXR24206_i, EC 2.7.7.-
   an insertion sequence element IS30 <-> an insertion sequence IS30 with integrated transposon  (intracellular)
   Genes: MetaCyc_GI2N_16_MONOMER or MetaCyc_GI2N_458_MONOMER or MetaCyc_GI2N_671_MONOMER or MetaCyc_GI2N_1326_MONOMER or MetaCyc_GI2N_1842_MONOMER or MetaCyc_GI2N_1998_MONOMER or MetaCyc_GI2N_2216_MONOMER or MetaCyc_GI2N_2501_MONOMER